One subsystem of SRR9275431.asm1 (Gibbons-Lab/2021_microbiome_course_data), a genome-scale metabolic model of an organism or community that the file does not name: 3 reactions and 2 genes.
The model file names no subsystems; reactions are grouped by the subsystem or pathway that their identifiers have in BiGG, VMH, KEGG or MetaCyc, so a group may be only a fragment of its pathway.

reaction | equation | compartment | EC | gene rule | PMID
Branched-chain-amino-acid transaminase | (S)-3-Methyl-2-oxopentanoate + L-Glutamate ⇌ 2-Oxoglutarate + L-Isoleucine | cytosol | - | k141_46_4 | -
OIVD2E | (S)-3-Methyl-2-oxopentanoate + CoA + 4 H+ + NAD+ → CO2 + 2-methylbutanoyl-CoA + NADH | cytosol | - | - | -
VOR2bE | 3-Methyl-2-oxobutanoate + CoA + Oxidized ferredoxin → CO2 + Reduced ferredoxin + H+ + Isobutyryl-CoA | cytosol | - | k141_80_49 | -

Genes: k141_46_4, k141_80_49

Subsystem: Stickland Reaction